# Histidine metabolism - Ralstonia solanacearum CMR15
KEGG pathway rsm00340
Organism: Ralstonia solanacearum CMR15 (Prokaryotes > Bacteria > Betaproteobacteria > Ralstonia)
Projected from a reference pathway through KEGG orthologs, so not all of it need apply to this organism.
Class: Metabolism > Amino acid metabolism

Histidine biosynthesis, PRPP => histidine (module M00026, complete in this genome)
1. 5-Phospho-alpha-D-ribose 1-diphosphate <=> 1-(5-Phospho-D-ribosyl)-ATP. 1-(5-Phospho-D-ribosyl)-ATP + Diphosphate <=> ATP + 5-Phospho-alpha-D-ribose 1-diphosphate (R01071, EC 2.4.2.17). Catalysed by ATP phosphoribosyltransferase: hisG (CMR15_10443); ATP phosphoribosyltransferase regulatory subunit: hisZ (CMR15_20430).
2. 1-(5-Phospho-D-ribosyl)-ATP => Phosphoribosyl-AMP. 1-(5-Phospho-D-ribosyl)-ATP + H2O <=> Phosphoribosyl-AMP + Diphosphate (R04035, EC 3.6.1.31). Catalysed by phosphoribosyl-ATP pyrophosphohydrolase: hisE (CMR15_10452).
3. Phosphoribosyl-AMP => 5-(5-Phospho-D-ribosylaminoformimino)-1-(5-phosphoribosyl)-imidazole-4-carboxamide. Phosphoribosyl-AMP + H2O <=> 5-(5-Phospho-D-ribosylaminoformimino)-1-(5-phosphoribosyl)-imidazole-4-carboxamide (R04037, EC 3.5.4.19). Catalysed by phosphoribosyl-AMP cyclohydrolase: hisI (CMR15_10451).
4. 5-(5-Phospho-D-ribosylaminoformimino)-1-(5-phosphoribosyl)-imidazole-4-carboxamide <=> N-(5'-Phospho-D-1'-ribulosylformimino)-5-amino-1-(5''-phospho-D-ribosyl)-4-imidazolecarboxamide (R04640, EC 5.3.1.16). Catalysed by phosphoribosylformimino-5-aminoimidazole carboxamide ribotide isomerase: hisA (CMR15_10449).
5. N-(5'-Phospho-D-1'-ribulosylformimino)-5-amino-1-(5''-phospho-D-ribosyl)-4-imidazolecarboxamide => D-erythro-1-(Imidazol-4-yl)glycerol 3-phosphate. N-(5'-Phospho-D-1'-ribulosylformimino)-5-amino-1-(5''-phospho-D-ribosyl)-4-imidazolecarboxamide + L-Glutamine <=> D-erythro-1-(Imidazol-4-yl)glycerol 3-phosphate + 1-(5'-Phosphoribosyl)-5-amino-4-imidazolecarboxamide + L-Glutamate (R04558, EC 4.3.2.10). Catalysed by imidazole glycerol-phosphate synthase subunit HisF: hisF (CMR15_10450); imidazole glycerol-phosphate synthase subunit HisH: hisH (CMR15_10448).
6. D-erythro-1-(Imidazol-4-yl)glycerol 3-phosphate => 3-(Imidazol-4-yl)-2-oxopropyl phosphate. D-erythro-1-(Imidazol-4-yl)glycerol 3-phosphate <=> 3-(Imidazol-4-yl)-2-oxopropyl phosphate + H2O (R03457, EC 4.2.1.19). Catalysed by imidazoleglycerol-phosphate dehydratase: hisB (CMR15_10446).
7. 3-(Imidazol-4-yl)-2-oxopropyl phosphate <=> L-Histidinol phosphate. L-Histidinol phosphate + 2-Oxoglutarate <=> 3-(Imidazol-4-yl)-2-oxopropyl phosphate + L-Glutamate (R03243, EC 2.6.1.9). Catalysed by histidinol-phosphate aminotransferase: hisC (CMR15_10445), hisC (CMR15_20022).
8. L-Histidinol phosphate => L-Histidinol. Reaction R03013. No gene is listed for this step.
9. L-Histidinol => L-Histidinal. L-Histidinol + NAD+ <=> L-Histidinal + NADH + H+ (R03012, EC 1.1.1.23). Catalysed by histidinol dehydrogenase: hisD (CMR15_10444).
10. L-Histidinal => L-Histidine. L-Histidinal + H2O + NAD+ <=> L-Histidine + NADH + H+ (R01163, EC 1.1.1.23). Catalysed by histidinol dehydrogenase: hisD.

Histidine degradation, histidine => N-formiminoglutamate => glutamate (module M00045, complete in this genome)
1. L-Histidine => Urocanate. L-Histidine <=> Urocanate + Ammonia (R01168, EC 4.3.1.3). Catalysed by histidine ammonia-lyase: hutH (CMR15_10766), hutH (CMR15_mp10341).
2. Urocanate => 4-Imidazolone-5-propanoate. 4-Imidazolone-5-propanoate <=> Urocanate + H2O (R02914, EC 4.2.1.49). Catalysed by urocanate hydratase: hutU (CMR15_10765).
3. 4-Imidazolone-5-propanoate => N-Formimino-L-glutamate. 4-Imidazolone-5-propanoate + H2O <=> N-Formimino-L-glutamate (R02288, EC 3.5.2.7). Catalysed by imidazolonepropionase: hutI (CMR15_10768).
4. N-Formimino-L-glutamate => N-Formyl-L-glutamate. Reaction R02286. No gene is listed for this step.
5. N-Formyl-L-glutamate => L-Glutamate. Reaction R00525. No gene is listed for this step.
* Alternative to steps 4-5: N-Formimino-L-glutamate => L-Glutamate. N-Formimino-L-glutamate + H2O <=> L-Glutamate + Formamide (R02285, EC 3.5.3.8). Catalysed by formiminoglutamase: hutG (CMR15_10767).

Further reactions
* L-Histidine => Hercynine. L-Histidine + 3 S-Adenosyl-L-methionine + H+ <=> Hercynine + 3 S-Adenosyl-L-homocysteine (R01169, EC 2.1.1.44). Catalysed by L-histidine Nalpha-methyltransferase: CMR15_20068.
* Imidazole-4-acetaldehyde => Imidazole-4-acetate. Imidazole-4-acetaldehyde + NAD+ + H2O <=> Imidazole-4-acetate + NADH + H+ (R04065, EC 1.2.1.3). Catalysed by aldehyde dehydrogenase (NAD+): CMR15_11027, CMR15_20665, betB (CMR15_mp20125).

Modules complete in this genome
* Histidine biosynthesis, PRPP => histidine (M00026)
* Histidine degradation, histidine => N-formiminoglutamate => glutamate (M00045)
